Glycerolipid metabolism in Synechocystis sp. PCC 6803
Subsystem of iTM686_biofuels.sbml3 (SystemsBioinformatics/cbmpy), a genome-scale metabolic model of Synechocystis sp. PCC 6803. It holds 6 reactions and 6 genes.

1. alcohol dehydrogenase (glycerol) (ALCD19), EC 1.1.1.1
   H+ + NADH + D-Glyceraldehyde <-> NAD+ + Glycerol  (cytosol)
   Genes: sll0990

2. Glycerol dehydrogenase (GLYCDx), EC 1.1.1.6
   NAD+ + Glycerol -> H+ + NADH + Dihydroxyacetone  (cytosol)
   Genes: slr1167

3. glycerol kinase (GLYK), EC 2.7.1.30
   ATP + Glycerol -> ADP + H+ + Glycerol 3-phosphate  (cytosol)
   Genes: slr1672

4. glycerol-3-phosphate dehydrogenase (FAD) (G3PD), EC 1.1.99.5
   FAD + Glycerol 3-phosphate -> Dihydroxyacetone phosphate + FADH2  (cytosol)
   Genes: sll1085

5. glycerol-3-phosphate dehydrogenase (NAD) (G3PD2), EC 1.1.1.94
   NAD+ + Glycerol 3-phosphate <-> H+ + NADH + Dihydroxyacetone phosphate  (cytosol)
   Genes: slr1755

6. D-Glyceraldehyde dehydrogenase (GLYALDDr), EC 1.2.1.3
   NAD+ + H2O + D-Glyceraldehyde <-> 2 H+ + NADH + (R)-Glycerate  (cytosol)
   Genes: slr0091